iYL1228 strain model KP12771: Transport, Outer Membrane Porin (part 2 of 2)
Organism: Klebsiella pneumoniae strain KP12771
240 reactions and 5 genes.

reaction | equation | compartment | EC | gene rule | PMID
Glycerol-3-phosphate transport via diffusion (extracellular to periplasm) | Glycerol 3-phosphate [extracellular space] <=> Glycerol 3-phosphate [periplasm] | several | - | phoE or KPN_02430 or ompF or ompN | -
D-glycerate transport via diffusion (extracellular to periplasm) | (R)-Glycerate [extracellular space] <=> (R)-Glycerate [periplasm] | several | - | phoE or KPN_02430 or ompF or ompN | -
Glycolate transport via diffusion (extracellular to periplasm) | Glycolate C2H3O3 [extracellular space] <=> Glycolate C2H3O3 [periplasm] | several | - | phoE or KPN_02430 or ompF or ompN | -
Glycerol transport via diffusion (extracellular to periplasm) | Glycerol [extracellular space] <=> Glycerol [periplasm] | several | - | phoE or KPN_02430 or ompF or ompN | -
Glycine transport via diffusion (extracellular to periplasm) | Glycine [extracellular space] <=> Glycine [periplasm] | several | - | phoE or KPN_02430 or ompF or ompN | -
GMP transport via diffusion (extracellular to periplasm) | GMP C10H12N5O8P [extracellular space] <=> GMP C10H12N5O8P [periplasm] | several | - | phoE or KPN_02430 or ompF or ompN | -
Guanosine transport via diffusion (extracellular to periplasm) | Guanosine [extracellular space] <=> Guanosine [periplasm] | several | - | phoE or KPN_02430 or ompF or ompN | -
Glutathione (ox) transport via diffusion (extracellular to periplasm) | Oxidized glutathione [extracellular space] <=> Oxidized glutathione [periplasm] | several | - | phoE or KPN_02430 or ompF or ompN | -
Glutathione transport via diffusion (extracellular to periplasm) | Reduced glutathione [extracellular space] <=> Reduced glutathione [periplasm] | several | - | phoE or KPN_02430 or ompF or ompN | -
GTP transport via diffusion (extracellular to periplasm) | GTP C10H12N5O14P3 [extracellular space] <=> GTP C10H12N5O14P3 [periplasm] | several | - | phoE or KPN_02430 or ompF or ompN | -
Hydrogen peroxide transport via diffusion (external) | Hydrogen peroxide [extracellular space] <=> Hydrogen peroxide [periplasm] | several | - | phoE or KPN_02430 or ompF or ompN | -
H2s transport via diffusion (extracellular to periplasm) | Hydrogen sulfide [extracellular space] <=> Hydrogen sulfide [periplasm] | several | - | phoE or KPN_02430 or ompF or ompN | -
Hydrogen transport via diffusion (extracellular to periplasm) | Hydrogen [extracellular space] <=> Hydrogen [periplasm] | several | - | phoE or KPN_02430 or ompF or ompN | -
3-hydroxycinnamic acid transport via diffusion (extracellular to periplasm) | 3-hydroxycinnamic acid [extracellular space] <=> 3-hydroxycinnamic acid [periplasm] | several | - | phoE or KPN_02430 or ompF or ompN | -
Mercury (Hg+2) transport via diffusion (extracellular to periplasm) | Mercury charged 2 Hg [extracellular space] <=> Mercury charged 2 Hg [periplasm] | several | - | phoE or KPN_02430 or ompF or ompN | -
L-histidine transport via diffusion (extracellular to periplasm) | L-Histidine [extracellular space] <=> L-Histidine [periplasm] | several | - | phoE or KPN_02430 or ompF or ompN | -
L-homoserine transport via diffusion (extracellular to periplasm) | L-Homoserine [extracellular space] <=> L-Homoserine [periplasm] | several | - | phoE or KPN_02430 or ompF or ompN | -
3-(3-hydroxyphenyl)propionate transport via diffusion (extracellular to periplasm) | 3-(3-hydroxy-phenyl)propionate [extracellular space] <=> 3-(3-hydroxy-phenyl)propionate [periplasm] | several | - | phoE or KPN_02430 or ompF or ompN | -
Hexanoate transport via diffusion (extracellular to periplasm) | Hexanoate (n-C6:0) [periplasm] => Hexanoate (n-C6:0) [extracellular space] | several | - | phoE or KPN_02430 or ompF or ompN | -
Hypoxanthine transport via diffusion (extracellular to periplasm) | Hypoxanthine [extracellular space] <=> Hypoxanthine [periplasm] | several | - | phoE or KPN_02430 or ompF or ompN | -
Proton transport via diffusion (extracellular to periplasm) | H+ [extracellular space] <=> H+ [periplasm] | several | - | phoE or KPN_02430 or ompF or ompN | -
L-idonate transport via diffusion (extracellular to periplasm) | L-Idonate [extracellular space] <=> L-Idonate [periplasm] | several | - | phoE or KPN_02430 or ompF or ompN | -
L-isoleucine transport via diffusion (extracellular to periplasm) | L-Isoleucine [extracellular space] <=> L-Isoleucine [periplasm] | several | - | phoE or KPN_02430 or ompF or ompN | -
IMP transport via diffusion (extracellular to periplasm) | IMP C10H11N4O8P [extracellular space] <=> IMP C10H11N4O8P [periplasm] | several | - | phoE or KPN_02430 or ompF or ompN | -
Indole transport via diffusion (extracellular to periplasm) | Indole [extracellular space] <=> Indole [periplasm] | several | - | phoE or KPN_02430 or ompF or ompN | -
Inositol transport via diffusion (extracellular to periplasm) | Myo-Inositol [extracellular space] <=> Myo-Inositol [periplasm] | several | - | phoE or KPN_02430 or ompF or ompN | -
Isethionate transport via diffusion (extracellular to periplasm) | Isethionic acid [extracellular space] <=> Isethionic acid [periplasm] | several | - | phoE or KPN_02430 or ompF or ompN | -
Potassium transport via diffusion (extracellular to periplasm) | Potassium [extracellular space] <=> Potassium [periplasm] | several | - | phoE or KPN_02430 or ompF or ompN | -
L-lactate transport via diffusion (extracellular to periplasm) | L-Lactate [extracellular space] <=> L-Lactate [periplasm] | several | - | phoE or KPN_02430 or ompF or ompN | -
Lactose transport via diffusion (extracellular to periplasm) | Lactose C12H22O11 [extracellular space] <=> Lactose C12H22O11 [periplasm] | several | - | phoE or KPN_02430 or ompF or ompN | -
L-leucine transport via diffusion (extracellular to periplasm) | L-Leucine [extracellular space] <=> L-Leucine [periplasm] | several | - | phoE or KPN_02430 or ompF or ompN | -
L-lysine transport via diffusion (extracellular to periplasm) | L-Lysine [extracellular space] <=> L-Lysine [periplasm] | several | - | phoE or KPN_02430 or ompF or ompN | -
L-Lyxose transport via diffusion (extracellular to periplasm) | L-Lyxose [extracellular space] <=> L-Lyxose [periplasm] | several | - | phoE or KPN_02430 or ompF or ompN | -
D-Malate transport via diffusion (extracellular to periplasm) | D-Malate [periplasm] => D-Malate [extracellular space] | several | - | phoE or KPN_02430 or ompF or ompN | -
Malate transport via diffusion (extracellular to periplasm) | L-Malate [extracellular space] <=> L-Malate [periplasm] | several | - | phoE or KPN_02430 or ompF or ompN | -
Mannose 6-phosphate transport via diffusion (extracellular to periplasm) | D-Mannose 6-phosphate [extracellular space] <=> D-Mannose 6-phosphate [periplasm] | several | - | phoE or KPN_02430 or ompF or ompN | -
2-O-alpha-mannosyl-D-glycerate transport via diffusion (extracellular to periplasm) | 2(alpha-D-Mannosyl)-D-glycerate [extracellular space] <=> 2(alpha-D-Mannosyl)-D-glycerate [periplasm] | several | - | phoE or KPN_02430 or ompF or ompN | -
D-mannose transport via diffusion (extracellular to periplasm) | D-Mannose [extracellular space] <=> D-Mannose [periplasm] | several | - | phoE or KPN_02430 or ompF or ompN | -
Melibiose transport via diffusion (extracellular to periplasm) | Melibiose C12H22O11 [extracellular space] <=> Melibiose C12H22O11 [periplasm] | several | - | phoE or KPN_02430 or ompF or ompN | -
D-methionine transport via diffusion (extracellular to periplasm) | D-Methionine [extracellular space] <=> D-Methionine [periplasm] | several | - | phoE or KPN_02430 or ompF or ompN | -
L-methionine S-oxide diffusion (extracellular) | L-Methionine Sulfoxide [extracellular space] <=> L-Methionine Sulfoxide [periplasm] | several | - | phoE or KPN_02430 or ompF or ompN | -
L-methionine R-oxide diffusion (extracellular) | L-methionine-R-sulfoxide [extracellular space] <=> L-methionine-R-sulfoxide [periplasm] | several | - | phoE or KPN_02430 or ompF or ompN | -
L-methionine transport via diffusion (extracellular to periplasm) | L-Methionine [extracellular space] <=> L-Methionine [periplasm] | several | - | phoE or KPN_02430 or ompF or ompN | -
Magnesium (Mg+2) transport via diffusion (extracellular to periplasm) | Magnesium [extracellular space] <=> Magnesium [periplasm] | several | - | phoE or KPN_02430 or ompF or ompN | -
S-methyl-L-methionine transport via diffusion (extracellular to periplasm) | S-Methyl-L-methionine [extracellular space] <=> S-Methyl-L-methionine [periplasm] | several | - | phoE or KPN_02430 or ompF or ompN | -
Mannitol transport via diffusion (extracellular to periplasm) | D-Mannitol [extracellular space] <=> D-Mannitol [periplasm] | several | - | phoE or KPN_02430 or ompF or ompN | -
Manganese (Mn+2) transport via diffusion (extracellular to periplasm) | Manganese [extracellular space] <=> Manganese [periplasm] | several | - | phoE or KPN_02430 or ompF or ompN | -
Molybdate transport via diffusion (extracellular to periplasm) | Molybdate [extracellular space] <=> Molybdate [periplasm] | several | - | phoE or KPN_02430 or ompF or ompN | -
Methanesulfonate transport via diffusion (extracellular to periplasm) | Methanesulfonate [extracellular space] <=> Methanesulfonate [periplasm] | several | - | phoE or KPN_02430 or ompF or ompN | -
Nitrious oxide transport via diffusion (extracellular to periplasm) | Nitrous oxide [extracellular space] <=> Nitrous oxide [periplasm] | several | - | phoE or KPN_02430 or ompF or ompN | -
Nicotinic acid transport via diffusion (extracellular to periplasm) | Nicotinate [extracellular space] <=> Nicotinate [periplasm] | several | - | phoE or KPN_02430 or ompF or ompN | -
Sodium transport via diffusion (extracellular to periplasm) | Sodium [extracellular space] <=> Sodium [periplasm] | several | - | phoE or KPN_02430 or ompF or ompN | -
Ammonia transport via diffusion (extracellular to periplasm) | Ammonium [extracellular space] <=> Ammonium [periplasm] | several | - | phoE or KPN_02430 or ompF or ompN or KPN_SPONT | -
Nickel transport via diffusion (extracellular to periplasm) | Nickel [extracellular space] <=> Nickel [periplasm] | several | - | phoE or KPN_02430 or ompF or ompN | -
NMN transport via diffusion (extracellular to periplasm) | NMN C11H14N2O8P [extracellular space] <=> NMN C11H14N2O8P [periplasm] | several | - | phoE or KPN_02430 or ompF or ompN | -
Nitrite transport via diffusion (extracellular to periplasm) | Nitrite [periplasm] => Nitrite [extracellular space] | several | - | phoE or KPN_02430 or ompF or ompN | -
Nitrate transport via diffusion (extracellular to periplasm) | Nitrate [periplasm] => Nitrate [extracellular space] | several | - | phoE or KPN_02430 or ompF or ompN | -
Nitric oxide transport via diffusion (extracellular to periplasm) | Nitric oxide [extracellular space] <=> Nitric oxide [periplasm] | several | - | phoE or KPN_02430 or ompF or ompN | -
Superoxide anion transport via diffusion (extracellular to periplasm) | Superoxide anion [extracellular space] <=> Superoxide anion [periplasm] | several | - | phoE or KPN_02430 or ompF or ompN | -
Oxygen transport via diffusion (extracellular to periplasm) | O2 [extracellular space] <=> O2 [periplasm] | several | - | phoE or KPN_02430 or ompF or ompN | -
Octanoate transport via diffusion (extracellular to periplasm) | Octanoate (n-C8:0) [extracellular space] <=> Octanoate (n-C8:0) [periplasm] | several | - | phoE or KPN_02430 or ompF or ompN | -
Ornithine transport via diffusion (extracellular to periplasm) | Ornithine [extracellular space] <=> Ornithine [periplasm] | several | - | phoE or KPN_02430 or ompF or ompN | -
Orotate transport via diffusion (extracellular to periplasm) | Orotate C5H3N2O4 [extracellular space] <=> Orotate C5H3N2O4 [periplasm] | several | - | phoE or KPN_02430 or ompF or ompN | -
Phenethylacetaldehyde transport via diffusion (extracellular to periplasm) | Phenylacetaldehyde [extracellular space] <=> Phenylacetaldehyde [periplasm] | several | - | phoE or KPN_02430 or ompF or ompN | -
Phenethylamine transport via diffusion (extracellular to periplasm) | Phenethylamine [periplasm] => Phenethylamine [extracellular space] | several | - | phoE or KPN_02430 or ompF or ompN | -
L-phenylalanine transport via diffusion (extracellular to periplasm) | L-Phenylalanine [extracellular space] <=> L-Phenylalanine [periplasm] | several | - | phoE or KPN_02430 or ompF or ompN | -
Phosphate transport via diffusion (extracellular to periplasm) | Phosphate [extracellular space] <=> Phosphate [periplasm] | several | - | phoE or KPN_02430 or ompF or ompN | -
Pantothenate transport via diffusion (extracellular to periplasm) | (R)-Pantothenate [extracellular space] <=> (R)-Pantothenate [periplasm] | several | - | phoE or KPN_02430 or ompF or ompN | -
Propanal transport via diffusion (extracellular to periplasm) | Propanal [extracellular space] <=> Propanal [periplasm] | several | - | phoE or KPN_02430 or ompF or ompN | -
Propionate transport via diffusion | Propionate (n-C3:0) [extracellular space] <=> Propionate (n-C3:0) [periplasm] | several | - | phoE or KPN_02430 or ompF or ompN | -
3-phenylpropionate transport via diffusion (extracellular to periplasm) | Phenylpropanoate [extracellular space] <=> Phenylpropanoate [periplasm] | several | - | phoE or KPN_02430 or ompF or ompN | -
Phosphonate transport via diffusion (extracellular to periplasm) | Phosphonate [extracellular space] <=> Phosphonate [periplasm] | several | - | phoE or KPN_02430 or ompF or ompN | -
L-Prolinylglycine transport via diffusion (extracellular to periplasm) | L-Prolinylglycine [extracellular space] <=> L-Prolinylglycine [periplasm] | several | - | phoE or KPN_02430 or ompF or ompN | -
L-proline transport via diffusion (extracellular to periplasm) | L-Proline [extracellular space] <=> L-Proline [periplasm] | several | - | phoE or KPN_02430 or ompF or ompN | -
Psicoselysine transporter via diffusion (extracellular) | Psicoselysine [extracellular space] <=> Psicoselysine [periplasm] | several | - | phoE or KPN_02430 or ompF or ompN | -
Phospho-L-serine transport via diffusion (extracellular to periplasm) | O-Phospho-L-serine [extracellular space] <=> O-Phospho-L-serine [periplasm] | several | - | phoE or KPN_02430 or ompF or ompN | -
Putrescine transport via diffusion (extracellular to periplasm) | Putrescine [extracellular space] <=> Putrescine [periplasm] | several | - | phoE or KPN_02430 or ompF or ompN | -
Pyruvate transport via diffusion (extracellular to periplasm) | Pyruvate [extracellular space] <=> Pyruvate [periplasm] | several | - | phoE or KPN_02430 or ompF or ompN | -
Ribose 5-phosphate transport via diffusion (extracellular to periplasm) | Alpha-D-Ribose 5-phosphate [extracellular space] <=> Alpha-D-Ribose 5-phosphate [periplasm] | several | - | phoE or KPN_02430 or ompF or ompN | -
Ribose transport via diffusion (extracellular to periplasm) | D-Ribose [extracellular space] <=> D-Ribose [periplasm] | several | - | phoE or KPN_02430 or ompF or ompN | -
L-rhamnose transport via diffusion (extracellular to periplasm) | L-Rhamnose [extracellular space] <=> L-Rhamnose [periplasm] | several | - | phoE or KPN_02430 or ompF or ompN | -
D-sorbitol transport via diffusion (extracellular to periplasm) | D-Sorbitol [extracellular space] <=> D-Sorbitol [periplasm] | several | - | phoE or KPN_02430 or ompF or ompN | -
L-serine transport via diffusion (extracellular to periplasm) | L-Serine [extracellular space] <=> L-Serine [periplasm] | several | - | phoE or KPN_02430 or ompF or ompN | -
Shikimate transport via diffusion (extracellular to periplasm) | Shikimate [extracellular space] <=> Shikimate [periplasm] | several | - | phoE or KPN_02430 or ompF or ompN | -
SO2 transport via diffusion (extracellular to periplasm) | Sulfur dioxide [extracellular space] <=> Sulfur dioxide [periplasm] | several | - | phoE or KPN_02430 or ompF or ompN | -
Sulfite transport via diffusion (extracellular to periplasm) | Sulfite [extracellular space] <=> Sulfite [periplasm] | several | - | phoE or KPN_02430 or ompF or ompN | -
Sulfate transport via diffusion (extracellular to periplasm) | Sulfate [extracellular space] <=> Sulfate [periplasm] | several | - | phoE or KPN_02430 or ompF or ompN | -
Spermidine transport via diffusion (extracellular to periplasm) | Spermidine [extracellular space] <=> Spermidine [periplasm] | several | - | phoE or KPN_02430 or ompF or ompN | -
Succinate transport via diffusion (extracellular to periplasm) | Succinate [periplasm] => Succinate [extracellular space] | several | - | phoE or KPN_02430 or ompF or ompN | -
Sulfoaceate transport via diffusion (extracellular to periplasm) | Sulfoacetate [extracellular space] <=> Sulfoacetate [periplasm] | several | - | phoE or KPN_02430 or ompF or ompN | -
Tartrate transport via diffusion (extracellular to periplasm) | L-tartrate [periplasm] => L-tartrate [extracellular space] | several | - | phoE or KPN_02430 or ompF or ompN | -
Taurine transport via diffusion (extracellular to periplasm) | Taurine C2H7NO3S [extracellular space] <=> Taurine C2H7NO3S [periplasm] | several | - | phoE or KPN_02430 or ompF or ompN | -
Thiocyanate transport via diffusion (extracellular to periplasm) | Thiocyanate [extracellular space] <=> Thiocyanate [periplasm] | several | - | phoE or KPN_02430 or ompF or ompN | -
Thymidine transport via diffusion (extracellular to periplasm) | Thymidine C10H14N2O5 [extracellular space] <=> Thymidine C10H14N2O5 [periplasm] | several | - | phoE or KPN_02430 or ompF or ompN | -
Thiamine transport via diffusion (extracellular to periplasm) | Thiamin [extracellular space] <=> Thiamin [periplasm] | several | - | phoE or KPN_02430 or ompF or ompN | -
Phospho-L-threonine transport via diffusion (extracellular to periplasm) | L-Threonine O-3-phosphate [extracellular space] <=> L-Threonine O-3-phosphate [periplasm] | several | - | phoE or KPN_02430 or ompF or ompN | -
L-threonine transport via diffusion (extracellular to periplasm) | L-Threonine [periplasm] => L-Threonine [extracellular space] | several | - | phoE or KPN_02430 or ompF or ompN | -
Thymine transport via diffusion (extracellular to periplasm) | Thymine C5H6N2O2 [extracellular space] <=> Thymine C5H6N2O2 [periplasm] | several | - | phoE or KPN_02430 or ompF or ompN | -
Trimethylamine N-oxide transport via diffusion (extracellular to periplasm) | Trimethylamine N-oxide [extracellular space] <=> Trimethylamine N-oxide [periplasm] | several | - | phoE or KPN_02430 or ompF or ompN | -
Trimethylamine transport via diffusion (extracellular to periplasm) | Trimethylamine [extracellular space] <=> Trimethylamine [periplasm] | several | - | phoE or KPN_02430 or ompF or ompN | -
Trehalose transport via diffusion (extracellular to periplasm) | Trehalose [extracellular space] <=> Trehalose [periplasm] | several | - | phoE or KPN_02430 or ompF or ompN | -
L-tryptophan transport via diffusion (extracellular to periplasm) | L-Tryptophan [extracellular space] <=> L-Tryptophan [periplasm] | several | - | phoE or KPN_02430 or ompF or ompN | -
Thiosulfate transport via diffusion (extracellular to periplasm) | Thiosulfate [extracellular space] <=> Thiosulfate [periplasm] | several | - | phoE or KPN_02430 or ompF or ompN | -
Tungstate transport via diffusion (extracellular to periplasm) | Tungstate [extracellular space] <=> Tungstate [periplasm] | several | - | phoE or KPN_02430 or ompF or ompN | -
Tyramine transport via diffusion (extracellular to periplasm) | Tyramine [extracellular space] <=> Tyramine [periplasm] | several | - | phoE or KPN_02430 or ompF or ompN | -
Phopho-L-tyrosine transport via diffusion (extracellular to periplasm) | Phosphotyrosine [extracellular space] <=> Phosphotyrosine [periplasm] | several | - | phoE or KPN_02430 or ompF or ompN | -
L-tyrosine transport via diffusion (extracellular to periplasm) | L-Tyrosine [extracellular space] <=> L-Tyrosine [periplasm] | several | - | phoE or KPN_02430 or ompF or ompN | -
UDP-N-acetyl-D-glucosamine transport via diffusion (extracellular to periplasm) | UDP-N-acetyl-D-glucosamine [extracellular space] <=> UDP-N-acetyl-D-glucosamine [periplasm] | several | - | phoE or KPN_02430 or ompF or ompN | -
UDP-N-acetyl-D-galactosamine transport via diffusion (extracellular to periplasm) | UDP-N-acetyl-D-galactosamine [extracellular space] <=> UDP-N-acetyl-D-galactosamine [periplasm] | several | - | phoE or KPN_02430 or ompF or ompN | -
UDPgalactose transport via diffusion (extracellular to periplasm) | UDPgalactose [extracellular space] <=> UDPgalactose [periplasm] | several | - | phoE or KPN_02430 or ompF or ompN | -
UDP-D-glucuronate transport via diffusion (extracellular to periplasm) | UDP-D-glucuronate [extracellular space] <=> UDP-D-glucuronate [periplasm] | several | - | phoE or KPN_02430 or ompF or ompN | -
UDPglucose transport via diffusion (extracellular to periplasm) | UDPglucose [extracellular space] <=> UDPglucose [periplasm] | several | - | phoE or KPN_02430 or ompF or ompN | -
UMP transport via diffusion (extracellular to periplasm) | UMP C9H11N2O9P [extracellular space] <=> UMP C9H11N2O9P [periplasm] | several | - | phoE or KPN_02430 or ompF or ompN | -
Uracil transport via diffusion (extracellular to periplasm) | Uracil [extracellular space] <=> Uracil [periplasm] | several | - | phoE or KPN_02430 or ompF or ompN | -
Urea transport via diffusion (extracellular to periplasm) | Urea CH4N2O [extracellular space] <=> Urea CH4N2O [periplasm] | several | - | phoE or KPN_02430 or ompF or ompN | -
L-valine transport via diffusion (extracellular to periplasm) | L-Valine [extracellular space] <=> L-Valine [periplasm] | several | - | phoE or KPN_02430 or ompF or ompN | -
Xanthine transport via diffusion (extracellular to periplasm) | Xanthine [extracellular space] <=> Xanthine [periplasm] | several | - | phoE or KPN_02430 or ompF or ompN | -
XMP transport via diffusion (extracellular to periplasm) | Xanthosine 5'-phosphate [extracellular space] <=> Xanthosine 5'-phosphate [periplasm] | several | - | phoE or KPN_02430 or ompF or ompN | -
Xanthosine transport via diffusion (extracellular to periplasm) | Xanthosine [extracellular space] <=> Xanthosine [periplasm] | several | - | phoE or KPN_02430 or ompF or ompN | -
L-xylulose transport via diffusion (extracellular to periplasm) | L-Xylulose [extracellular space] <=> L-Xylulose [periplasm] | several | - | phoE or KPN_02430 or ompF or ompN | -
D-xylose transport via diffusion (extracellular to periplasm) | D-Xylose [extracellular space] <=> D-Xylose [periplasm] | several | - | phoE or KPN_02430 or ompF or ompN | -
Zinc (Zn+2) transport via diffusion (extracellular to periplasm) | Zinc [extracellular space] <=> Zinc [periplasm] | several | - | phoE or KPN_02430 or ompF or ompN | -